One subsystem of Pseudomonas_aeruginosa_M1608_SEED_model (liaochen1988/Source_code_for_Pseudomonas_Metabolomics_Paper), a genome-scale metabolic model of Pseudomonas aeruginosa: 9 reactions and 10 genes.
The model file names no subsystems; reactions are grouped by the subsystem or pathway that their identifiers have in BiGG, VMH, KEGG or MetaCyc, so a group may be only a fragment of its pathway.

- D-Ribulose5-phosphate → Formate + H+ + 3-4-dihydroxy-2-butanone4-phosphate in the cytosol_0. D ribulose 5 phosphate formate lyase L 3 4 dihydroxybutan 2 one 4 phosphate forming (EC 4.1.99.12), encoded by (fig|287.6622.peg.1001 or fig|287.6622.peg.1008) and fig|287.6622.peg.1001.
- 4--1-D-Ribitylamino-5-aminouracil + 3-4-dihydroxy-2-butanone4-phosphate ⇌ 2 H2O + Phosphate + H+ + 6-7-Dimethyl-8--1-D-ribityllumazine in the cytosol_0. 5 amino 6 D ribitylaminouracil butanedionetransferase (EC 2.5.1.78), encoded by fig|287.6622.peg.1002.
- H+ + 2 6-7-Dimethyl-8--1-D-ribityllumazine → Riboflavin + 4--1-D-Ribitylamino-5-aminouracil in the cytosol_0. 6 7 Dimethyl 8 1 D ribityllumazine 6 7 dimethyl 8 1 D ribityllumazine 2 3 butanediyltransferase (EC 2.5.1.9), encoded by fig|287.6622.peg.1000.
- ATP + Riboflavin ⇌ ADP + FMN + H+ in the cytosol_0. ATP:riboflavin 5'-phosphotransferase (EC 2.7.1.26), encoded by fig|287.6622.peg.1142 and fig|287.6622.peg.1142.
- ATP + FMN → PPi + FAD in the cytosol_0. ATP:FMN adenylyltransferase (EC 2.7.7.2), encoded by fig|287.6622.peg.1142 and fig|287.6622.peg.1142.
- 3 H2O + GTP → PPi + Formate + 3 H+ + 2,5-Diamino-6-(5'-phosphoribosylamino)-4-pyrimidineone in the cytosol_0. GTP 7 8 8 9 dihydrolase diphosphate forming (EC 3.5.4.25), encoded by fig|287.6622.peg.1008 or fig|287.6622.peg.1001.
- H2O + H+ + 2,5-Diamino-6-(5'-phosphoribosylamino)-4-pyrimidineone → NH3 + 5-Amino-6--5-phosphoribosylaminouracil in the cytosol_0. 2 5 Diamino 6 hydroxy 4 5 phosphoribosylamino pyrimidine 2 aminohydrolase (EC 3.5.4.26), encoded by (fig|287.6622.peg.999 and fig|287.6622.peg.999) or (fig|287.6622.peg.205 or fig|287.6622.peg.3344 or fig|287.6622.peg.196 or fig|287.6622.peg.2514).
- NADP + 5-Amino-6--5-phosphoribitylaminouracil ⇌ NADPH + H+ + 5-Amino-6--5-phosphoribosylaminouracil in the cytosol_0. 5-amino-6-(5-phosphoribitylamino)uracil:NADP+ 1'-oxidoreductase (EC 1.1.1.193), encoded by fig|287.6622.peg.999 or fig|287.6622.peg.999.
- 5-Amino-6--5-phosphoribitylaminouracil + H2O → Phosphate + 4--1-D-Ribitylamino-5-aminouracil in the cytosol_0. pyrimidine phosphatase (EC 3.1.3.-, 3.1.3.104), encoded by unknown gene.

Genes: fig|287.6622.peg.1001, fig|287.6622.peg.1008, fig|287.6622.peg.1142, fig|287.6622.peg.1002, fig|287.6622.peg.1000, fig|287.6622.peg.999, fig|287.6622.peg.205, fig|287.6622.peg.3344, fig|287.6622.peg.196, fig|287.6622.peg.2514

Subsystem: Riboflavin metabolism